Pathway: RNA degradation - Mycobacterium sp. MS1601
KEGG pathway myw03018
Organism: Mycobacterium sp. MS1601 (Prokaryotes > Bacteria > Actinomycetota > Mycobacterium)
Projected from a reference pathway through KEGG orthologs, so not all of it need apply to this organism.
Only part of this genome's gene assignments is listed here.
Class: Genetic Information Processing > Folding, sorting and degradation

The correct processing, quality control and turnover of cellular RNA molecules are critical to many aspects in the expression of genetic information. In eukaryotes, two major pathways of mRNA decay exist and both pathways are initiated by poly(A) shortening of the mRNA. In the 5' to 3' pathway, this is followed by decapping which then permits the 5' to 3' exonucleolytic degradation of transcripts. In the 3' to 5' pathway, the exosome, a large multisubunit complex, plays a key role. The exosome exists in archaeal cells, too. In bacteria, endoribonuclease E, a key enzyme involved in RNA decay and processing, organizes a protein complex called degradosome. RNase E or R interacts with the phosphate-dependent exoribonuclease polynucleotide phosphorylase, DEAD-box helicases, and additional factors in the RNA-degrading complex.

Genes:
- BVC93_17245: enolase 1/2/3 [K01689; EC 4.2.1.11]
- BVC93_20990: ribonuclease E/G [K08300; EC 3.1.26.12]
